N-Glycan biosynthesis in Methanohalophilus mahii (strain ATCC 35705 / DSM 5219 / SLP)
Subsystem of Path2Models BMID000000140339, a genome-scale metabolic model of Methanohalophilus mahii (strain ATCC 35705 / DSM 5219 / SLP). It holds 2 reactions and 2 genes.
The model assigns no subsystems; reactions are grouped by the KEGG pathway of their KEGG reaction, so a group may be only a fragment of its pathway. Arrows are two-way because the pipeline did not curate directions.

- Dolichyl diphosphate + MNXM9288 <-> Protein asparagine + MNXM9308 in the intracellular. R05976_c (EC 2.4.99.18), encoded by MMAH_RS00610 [Mmah_0123]. KEGG R05976.
- H(+) + GDP-alpha-D-mannose + Dolichyl phosphate <-> Dolichyl phosphate D-mannose + GDP(2-) in the intracellular. GDPmannose:dolichyl-phosphate O-beta-D-mannosyltransferase (EC 2.4.1.83), encoded by aglJ [Mmah_1814]. KEGG R01009.